One subsystem of GCF_001561955.1-checkpoint (canc1993/cheshire-gapfilling), a genome-scale metabolic model of an organism or community that the file does not name: 11 reactions and 1 gene.
The model file names no subsystems; reactions are grouped by the subsystem or pathway that their identifiers have in BiGG, VMH, KEGG or MetaCyc, so a group may be only a fragment of its pathway.

- ATP + 9 Coenzyme A + 7 Flavin adenine dinucleotide oxidized + 8 H2O + 8 Nicotinamide adenine dinucleotide + Octadecenoate (n-C18:1) → 9 Acetyl-CoA + AMP + 7 Flavin adenine dinucleotide reduced + 8 H+ + 8 Nicotinamide adenine dinucleotide - reduced + Diphosphate in the cytosol. FAO10, no gene assigned.
- Acetyl-CoA + 8 H+ + 3 Malonyl-CoA + 6 Nicotinamide adenine dinucleotide phosphate - reduced → 3 CO2 + 4 Coenzyme A + 2 H2O + 6 Nicotinamide adenine dinucleotide phosphate + Octanoate (n-C8:0) in the cytosol. Fatty acid synthase  n C80   lumped reaction (EC 2.3.1.85), encoded by WP_066051700.1.
- 3 H+ + Malonyl-CoA + 2 Nicotinamide adenine dinucleotide phosphate - reduced + Octanoate (n-C8:0) → CO2 + Coenzyme A + Decanoate (n-C10:0) + H2O + 2 Nicotinamide adenine dinucleotide phosphate in the cytosol. Fatty acid synthase  n C100 (EC 2.3.1.85), encoded by WP_066051700.1.
- Decanoate (n-C10:0) + 3 H+ + Malonyl-CoA + 2 Nicotinamide adenine dinucleotide phosphate - reduced → CO2 + Coenzyme A + Dodecanoate (n-C12:0) + H2O + 2 Nicotinamide adenine dinucleotide phosphate in the cytosol. Fatty acid synthase  n C120 (EC 2.3.1.85), encoded by WP_066051700.1.
- Dodecanoate (n-C12:0) + 3 H+ + Malonyl-CoA + 2 Nicotinamide adenine dinucleotide phosphate - reduced → CO2 + Coenzyme A + H2O + 2 Nicotinamide adenine dinucleotide phosphate + Tetradecanoate (n-C14:0) in the cytosol. Fatty acid synthase  n C140 (EC 2.3.1.85), encoded by WP_066051700.1.
- 3 H+ + Malonyl-CoA + 2 Nicotinamide adenine dinucleotide phosphate - reduced + Tetradecanoate (n-C14:0) → CO2 + Coenzyme A + H2O + Hexadecanoate (n-C16:0) + 2 Nicotinamide adenine dinucleotide phosphate in the cytosol. Fatty acid synthase  n C160 (EC 2.3.1.85), encoded by WP_066051700.1.
- 3 H+ + Hexadecanoate (n-C16:0) + Malonyl-CoA + 2 Nicotinamide adenine dinucleotide phosphate - reduced → CO2 + Coenzyme A + H2O + 2 Nicotinamide adenine dinucleotide phosphate + Octadecanoate (n-C18:0) in the cytosol. Fatty acid synthase  n C180 (EC 2.3.1.85), encoded by WP_066051700.1.
- ATP + 9 Coenzyme A + 8 Flavin adenine dinucleotide oxidized + 8 H2O + 8 Nicotinamide adenine dinucleotide + Octadecanoate (n-C18:0) → 9 Acetyl-CoA + AMP + 8 Flavin adenine dinucleotide reduced + 8 H+ + 8 Nicotinamide adenine dinucleotide - reduced + Diphosphate in the cytosol. Fatty acid oxidation (octadecanoate), no gene assigned.
- 3 H+ + Malonyl-CoA + 2 Nicotinamide adenine dinucleotide phosphate - reduced + Octadecanoate (n-C18:0) → CO2 + Coenzyme A + H2O + 2 Nicotinamide adenine dinucleotide phosphate + Arachidic acid in the cytosol. FAS200, encoded by WP_066051700.1.
- 4 H+ + Hexadecanoate (n-C16:0) + Malonyl-CoA + 3 Nicotinamide adenine dinucleotide phosphate - reduced + O2 → CO2 + Coenzyme A + 3 H2O + 3 Nicotinamide adenine dinucleotide phosphate + Octadecenoate (n-C18:1) in the cytosol. Fatty acid synthase  n C181, encoded by WP_066051700.1.
- 4 H+ + Malonyl-CoA + 3 Nicotinamide adenine dinucleotide phosphate - reduced + O2 + Tetradecanoate (n-C14:0) → CO2 + Coenzyme A + 3 H2O + Hexadecenoate (n-C16:1) + 3 Nicotinamide adenine dinucleotide phosphate in the cytosol. Fatty acid synthase  n C161, encoded by WP_066051700.1.

Subsystem: Fatty Acid Metabolism